One subsystem of AGORA2 Lactobacillus plantarum WCFS1, a genome-scale metabolic model of Lactobacillus plantarum WCFS1, version 2.01: 6 reactions and 8 genes.
Reactions are grouped by the subsystem they have in other AGORA2 strains.

1. L-arabinitol:NADP oxidoreductase, EC 1.1.1.21
   L-arabinitol + NADP+ ⇌ L-arabinose + H+ + NADPH  (cytoplasm)
   Genes: 220668.9.peg.112 or 220668.9.peg.184 or 220668.9.peg.2639 or 220668.9.peg.2834

2. L-arabinose isomerase, EC 5.3.1.4
   L-arabinose ⇌ L-Ribulose  (cytoplasm)
   Genes: 220668.9.peg.2964

3. L-ribulose-5-phosphate 3-epimerase
   L-Ribulose 5-phosphate ⇌ L-Xylulose 5-phosphate  (cytoplasm)
   Genes: 220668.9.1369_38.peg

4. L-ribulose-phosphate 4-epimerase, EC 5.1.3.4
   L-Ribulose 5-phosphate ⇌ D-xylulose 5-phosphate(2-)  (cytoplasm)
   Genes: 220668.9.peg.2965

5. Rhamnulokinase, EC 2.7.1.5
   ATP + L-xylulose ⇌ ADP + H+ + L-Xylulose 1-phosphate  (cytoplasm)
   Genes: 220668.9.peg.3000

6. xylose isomerase, EC 5.3.1.5
   aldehydo-D-xylose ⇌ D-xylulose  (cytoplasm)

Subsystem: Pentose and glucuronate interconversions